Threonine and Lysine Metabolism in an organism or community that the file does not name
Subsystem of E_rectale (behzadk/ParaGEM), a genome-scale metabolic model of an organism or community that the file does not name. It holds 10 reactions and 13 genes.
The model file names no subsystems; reactions are grouped by the subsystem or pathway that their identifiers have in BiGG, VMH, KEGG or MetaCyc, so a group may be only a fragment of its pathway.

- L-Aspartate + ATP <=> 4-Phospho-L-aspartate + ADP in the cytosol. Aspartate kinase (EC 2.7.2.4), encoded by CBK91457_1.
- L-Allo-threonine + NADP+ <=> L-2-Amino-3-oxobutanoate + H+ + NADPH in the cytosol. L-allo-threonine dehydrogenase (EC 1.1.1.381), encoded by CBK90519_1.
- LL-2,6-Diaminoheptanedioate <=> Meso-2,6-Diaminoheptanedioate in the cytosol. Diaminopimelate epimerase (EC 5.1.1.7), encoded by CBK90138_1.
- Meso-2,6-Diaminoheptanedioate + H+ => CO2 + L-Lysine in the cytosol. Diaminopimelate decarboxylase (EC 4.1.1.20), encoded by CBK90156_1 or CBK91484_1.
- H+ + L-Lysine => 1,5-Diaminopentane + CO2 in the cytosol. Lysine decarboxylase (EC 4.1.1.18), encoded by CBK89692_1 or CBK89732_1.
- L-Homoserine + NADP+ <=> L-Aspartate 4-semialdehyde + H+ + NADPH in the cytosol. Homoserine dehydrogenase (NADPH) (EC 1.1.1.3), encoded by CBK89565_1.
- L-Aspartate 4-semialdehyde + Pyruvate => 2,3-Dihydrodipicolinate + H+ + 2 H2O in the cytosol. Dihydrodipicolinate synthase, encoded by CBK90136_1 or CBK91575_1.
- 2,3-Dihydrodipicolinate + H+ + NADPH => NADP+ + 2,3,4,5-Tetrahydrodipicolinate in the cytosol. Dihydrodipicolinate reductase (NADPH) (EC 1.3.1.26), encoded by CBK91576_1.
- 2-Oxoglutarate + N-Succinyl-LL-2,6-diaminoheptanedioate <=> L-Glutamate + N-Succinyl-2-L-amino-6-oxoheptanedioate in the cytosol. Succinyldiaminopimelate transaminase (EC 2.6.1.17), encoded by CBK90306_1.
- H2O + O-Phospho-L-homoserine => Phosphate + L-Threonine in the cytosol. Threonine synthase (EC 4.2.3.1), encoded by CBK90713_1.

Genes: CBK91457_1, CBK90519_1, CBK90156_1, CBK91484_1, CBK90138_1, CBK91576_1, CBK90136_1, CBK91575_1, CBK89565_1, CBK89692_1, CBK89732_1, CBK90306_1, CBK90713_1